GCM_P1_P5 (itsamit/GCM): Zeatin biosynthesis
Organism: an organism or community that the file does not name
4 reactions and 2 genes.
The model file names no subsystems; reactions are grouped by the subsystem or pathway that their identifiers have in BiGG, VMH, KEGG or MetaCyc, so a group may be only a fragment of its pathway.

reaction | equation | compartment | EC | gene rule | PMID
2-Isopentenyl-diphosphate:ATP delta2-isopentenyltransferase | ATP + DMAPP ⇌ Isopentenyl-ATP + PPi + H+ | c0bsp | 2.5.1.-, 2.5.1.112 | fig|6666666.1000596.peg.4110 | -
2-Isopentenyl-diphosphate:ADP delta2-isopentenyltransferase | ADP + DMAPP ⇌ Isopentenyl-ADP + PPi + H+ | c0bsp | 2.5.1.-, 2.5.1.112 | fig|6666666.1000596.peg.4110 | -
2-Isopentenyl-diphosphate:ATP delta2-isopentenyltransferase | ATP + DMAPP ⇌ Isopentenyl-ATP + PPi + H+ | c0ml | 2.5.1.-, 2.5.1.112 | fig|6666666.1000594.peg.744 | -
2-Isopentenyl-diphosphate:ADP delta2-isopentenyltransferase | ADP + DMAPP ⇌ Isopentenyl-ADP + PPi + H+ | c0ml | 2.5.1.-, 2.5.1.112 | fig|6666666.1000594.peg.744 | -